Beta oxidation of poly-unsaturated fatty acids (mitochondrial) in Homo sapiens
Subsystem of batch_ecHMR2 (SysBioChalmers/EnzymeConstrained_humanModels), a genome-scale metabolic model of Homo sapiens. It holds 27 reactions and 10 genes.

1. HMR_1174
   3-oxo-10(R)-hydroxy-octadeca-(6E,8E,12Z)-trienoate + CoA → 8(R)-hydroxy-hexadeca-(4E,6E,10Z)-trienoate + acetyl-CoA  (mitochondria)
   Genes: HADHA or HADHB or ACAA2

2. HMR_1175
   8(R)-hydroxy-hexadeca-(4E,6E,10Z)-trienoate + O2 → 8(R)-hydroxy-hexadeca-(2E,4E,6E,10Z)-tetraenoate + H2O2  (mitochondria)
   Genes: ACOX3 or ACOX1

3. HMR_1176
   8(R)-hydroxy-hexadeca-(2E,4E,6E,10Z)-tetraenoate + H+ + NADPH → 8(R)-hydroxy-hexadeca-(2E,6E,10Z)-trienoate + NADP+  (mitochondria)
   Genes: DECR1 or DECR2

4. HMR_1177
   8(R)-hydroxy-hexadeca-(2E,6E,10Z)-trienoate + H2O → 3(S),8(R)-dihydroxy-(6E,10Z)-hexadecadienoate  (mitochondria)
   Genes: HADHA or ECHS1

5. HMR_1178
   3(S),8(R)-dihydroxy-(6E,10Z)-hexadecadienoate + NAD+ → 3-oxo-8(R)-hydroxy-hexadeca-(6E,10Z)-dienoate + H+ + NADH  (mitochondria)
   Genes: HSD17B10 or HADHA or HADH

6. HMR_1179
   3-oxo-8(R)-hydroxy-hexadeca-(6E,10Z)-dienoate + CoA → 6(R)-hydroxy-tetradeca-(4E,8Z)-dienoate + acetyl-CoA  (mitochondria)
   Genes: HADHA or HADHB or ACAA2

7. HMR_1180
   6(R)-hydroxy-tetradeca-(4E,8Z)-dienoate + O2 → 6(R)-hydroxy-tetradeca-(2E,4E,8Z)-trienoate + H2O2  (mitochondria)
   Genes: ACOX3 or ACOX1

8. HMR_1181
   6(R)-hydroxy-tetradeca-(2E,4E,8Z)-trienoate + H+ + NADPH → 6(R)-hydroxy-tetradeca-(2E,8Z)-dienoate + NADP+  (mitochondria)
   Genes: DECR1 or DECR2

9. HMR_1182
   6(R)-hydroxy-tetradeca-(2E,8Z)-dienoate + H2O → 3(S),6(R)-dihydroxy-tetradec-(8Z)-enoate  (mitochondria)
   Genes: HADHA or ECHS1

10. HMR_1183
   3(S),6(R)-dihydroxy-tetradec-(8Z)-enoate + NAD+ → 3-oxo-6(R)-hydroxy-tetradec-8-cis-enoate + H+ + NADH  (mitochondria)
   Genes: HSD17B10 or HADHA or HADH

11. HMR_1184
   3-oxo-6(R)-hydroxy-tetradec-8-cis-enoate + CoA → 4(R)-hydroxy-dodec-(6Z)-enoate + acetyl-CoA  (mitochondria)
   Genes: HADHA or HADHB or ACAA2

12. (reversible) (HMR_1221_REV)
   6(S)-hydroxy-tetradeca-(4E,8Z)-dienoate + acetyl-CoA → 3-oxo-8(S)-hydroxy-hexadeca-(6E,10Z)-dienoate + CoA  (mitochondria)
   Genes: HADHA or HADHB or ACAA2

13. HMR_1221
   3-oxo-8(S)-hydroxy-hexadeca-(6E,10Z)-dienoate + CoA → 6(S)-hydroxy-tetradeca-(4E,8Z)-dienoate + acetyl-CoA  (mitochondria)
   Genes: HADHA or HADHB or ACAA2

14. HMR_1223
   6(S)-hydroxy-tetradeca-(4E,8Z)-dienoate + O2 → 6(S)-hydroxy-tetradeca-(2E,4E,8Z)-trienoate + H2O2  (mitochondria)
   Genes: ACOX3 or ACOX1

15. HMR_1222
   6(S)-hydroxy-tetradeca-(2E,4E,8Z)-trienoate + H+ + NADPH → 6(S)-hydroxy-tetradeca-(2E,8Z)-dienoate + NADP+  (mitochondria)
   Genes: DECR1 or DECR2

16. HMR_1224
   6(S)-hydroxy-tetradeca-(2E,8Z)-dienoate + H2O → 3(S),6(S)-dihydroxy-tetradec-(8Z)-enoate  (mitochondria)
   Genes: HADHA or ECHS1

17. HMR_1225
   3(S),6(S)-dihydroxy-tetradec-(8Z)-enoate + NAD+ → 3-oxo-6(S)-hydroxy-tetradec-(8Z)-enoate + H+ + NADH  (mitochondria)
   Genes: HSD17B10 or HADHA or HADH

18. HMR_1226
   3-oxo-6(S)-hydroxy-tetradec-(8Z)-enoate + CoA → 4(S)-hydroxy-dodec-(6Z)-enoate + acetyl-CoA  (mitochondria)
   Genes: HADHA or HADHB or ACAA2

19. (reversible) (HMR_1222_REV)
   6(S)-hydroxy-tetradeca-(2E,8Z)-dienoate + NADP+ → 6(S)-hydroxy-tetradeca-(2E,4E,8Z)-trienoate + H+ + NADPH  (mitochondria)
   Genes: DECR1 or DECR2

20. (reversible) (HMR_1220_REV)
   3-oxo-8(S)-hydroxy-hexadeca-(6E,10Z)-dienoate + H+ + NADH → 3(S),8(S)-dihydroxy-(6E,10Z)-hexadecadienoate + NAD+  (mitochondria)
   Genes: HSD17B10 or HADHA or HADH

21. HMR_1219
   3(S),8(S)-dihydroxy-(6E,10Z)-hexadecadienoate → 8(S)-hydroxy-hexadeca-(2E,6E,10Z)-trienoate + H2O  (mitochondria)
   Genes: HADHA or ECHS1

22. (reversible) (HMR_1219_REV)
   8(S)-hydroxy-hexadeca-(2E,6E,10Z)-trienoate + H2O → 3(S),8(S)-dihydroxy-(6E,10Z)-hexadecadienoate  (mitochondria)
   Genes: HADHA or ECHS1

23. HMR_1220
   3(S),8(S)-dihydroxy-(6E,10Z)-hexadecadienoate + NAD+ → 3-oxo-8(S)-hydroxy-hexadeca-(6E,10Z)-dienoate + H+ + NADH  (mitochondria)
   Genes: HSD17B10 or HADHA or HADH

24. (reversible) (HMR_1181_REV)
   6(R)-hydroxy-tetradeca-(2E,8Z)-dienoate + NADP+ → 6(R)-hydroxy-tetradeca-(2E,4E,8Z)-trienoate + H+ + NADPH  (mitochondria)
   Genes: DECR1 or DECR2

25. HMR_1216
   3-oxo-10(S)-hydroxy-octadeca-(6E,8E,12Z)-trienoate + CoA → 8(S)-hydroxy-hexadeca-(4E,6E,10Z)-trienoate + acetyl-CoA  (mitochondria)
   Genes: HADHA or HADHB or ACAA2

26. HMR_1217
   8(S)-hydroxy-hexadeca-(4E,6E,10Z)-trienoate + O2 → 8(S)-hydroxy-hexadeca-(2E,4E,6E,10Z)-tetraenoate + H2O2  (mitochondria)
   Genes: ACOX3 or ACOX1

27. HMR_1218
   8(S)-hydroxy-hexadeca-(2E,4E,6E,10Z)-tetraenoate + H+ + NADPH → 8(S)-hydroxy-hexadeca-(2E,6E,10Z)-trienoate + NADP+  (mitochondria)
   Genes: DECR1 or DECR2

Genes: HADHA, HADHB, ACAA2, ACOX3, ACOX1, DECR1, DECR2, ECHS1, HSD17B10, HADH